One subsystem of MEint1363_SEED_model (celawson87/reverseEcology), a genome-scale metabolic model of an organism or community that the file does not name: 3 reactions and 5 genes.
The model file names no subsystems; reactions are grouped by the subsystem or pathway that their identifiers have in BiGG, VMH, KEGG or MetaCyc, so a group may be only a fragment of its pathway.

1. D-Xylose ketol-isomerase, EC 5.3.1.5
   Xylose <=> D-Lyxulose  (cytosol_0)
   Genes: MEint1363_CDS_899 or MEint1363_CDS_155

2. ATP:D-xylulose 5-phosphotransferase, EC 2.7.1.17
   ATP + D-Lyxulose <=> D-Xylulose5-phosphate + ADP  (cytosol_0)
   Genes: MEint1363_CDS_298 or MEint1363_CDS_636

3. UDPglucose:NAD+ oxidoreductase, EC 1.1.1.22
   H2O + UDP-glucose + 2 NAD <=> 3 H+ + 2 NADH + UDPglucuronate  (cytosol_0)
   Genes: MEint1363_CDS_52

Genes: MEint1363_CDS_298, MEint1363_CDS_636, MEint1363_CDS_899, MEint1363_CDS_155, MEint1363_CDS_52

Subsystem: Pentose and glucuronate interconversions